Cardiolipin Biosynthesis CL(18:0/18:3(6Z,9Z,12Z)/20:4(8Z,11Z,14Z,17Z)/20:5(5Z,8Z,11Z,14Z,17Z)) (SMP0084657, PW085675)

Organism: Caenorhabditis elegans
Category: Metabolite Pathway / Metabolic

Description
Cardiolipin (CL) is an important component of the inner mitochondrial membrane where it constitutes about 20% of the total lipid composition. It is essential for the optimal function of numerous enzymes that are involved in mitochondrial energy metabolism (Wikipedia). Cardiolipin biosynthesis occurs mainly in the mitochondria, but there also exists an alternative synthesis route for CDP-diacylglycerol that takes place in the endoplasmic reticulum. This second route may supplement this pathway. All membrane-localized enzymes are coloured dark green in the image. First, dihydroxyacetone phosphate (or glycerone phosphate) from glycolysis is used by the cytosolic enzyme glycerol-3-phosphate dehydrogenase [NAD(+)] to synthesize sn-glycerol 3-phosphate. Second, the mitochondrial outer membrane enzyme glycerol-3-phosphate acyltransferase esterifies an acyl-group to the sn-1 position of sn-glycerol 3-phosphate to form 1-acyl-sn-glycerol 3-phosphate (lysophosphatidic acid or LPA). Third, the enzyme 1-acyl-sn-glycerol-3-phosphate acyltransferase converts LPA into phosphatidic acid (PA or 1,2-diacyl-sn-glycerol 3-phosphate) by esterifying an acyl-group to the sn-2 position of the glycerol backbone. PA is then transferred to the inner mitochondrial membrane to continue cardiolipin synthesis. Fourth, magnesium-dependent phosphatidate cytidylyltransferase catalyzes the conversion of PA into CDP-diacylglycerol. Fifth, CDP-diacylglycerol--glycerol-3-phosphate 3-phosphatidyltransferase synthesizes phosphatidylglycerophosphate (PGP). Sixth, phosphatidylglycerophosphatase and protein-tyrosine phosphatase dephosphorylates PGP to form phosphatidylglycerol (PG). Last, cardiolipin synthase catalyzes the synthesis of cardiolipin by transferring a phosphatidyl group from a second CDP-diacylglycerol to PG.

Proteins
Probable glycerol-3-phosphate dehydrogenase 2 (gpdh-2, P34517); Probable cardiolipin synthase (CMP-forming) (crls-1, O01916); Uncharacterized protein (F13D11.3, Q19388); CDP-diacylglycerol--glycerol-3-phosphate 3-phosphatidyltransferase (pgs-1, Q9BL79); Phosphatidate cytidylyltransferase (cdgs-1, P53439); Putative 1-acyl-sn-glycerol-3-phosphate acyltransferase acl-1 (acl-1, Q93841); Probable glycerol-3-phosphate acyltransferase, mitochondrial (acl-6, Q22949)

Metabolites
CDP-DG(18:0/18:3(6Z,9Z,12Z)); CDP-DG(20:4(8Z,11Z,14Z,17Z)/20:5(5Z,8Z,11Z,14Z,17Z)); CL(18:0/18:3(6Z,9Z,12Z)/20:4(8Z,11Z,14Z,17Z)/20:5(5Z,8Z,11Z,14Z,17Z)); Coenzyme A; Cytidine monophosphate; Cytidine triphosphate; Dihydroxyacetone phosphate; Glycerol 3-phosphate; Hydrogen Ion; LPA(18:0/0:0); NAD; NADH; PA(18:0/18:3(6Z,9Z,12Z)); PG(18:0/18:3(6Z,9Z,12Z)); PGP(18:0/18:3(6Z,9Z,12Z)); Phosphate; Pyrophosphate; Stearoyl-CoA; Water; gamma-Linolenoyl-CoA

Reactions
1. NADH + Dihydroxyacetone phosphate + Hydrogen Ion => NAD + Glycerol 3-phosphate; catalyst: Glycerol-3-phosphate dehydrogenase [NAD(+)], cytoplasmic (gpdh-2)
2. Stearoyl-CoA + Glycerol 3-phosphate => Coenzyme A + LPA(18:0/0:0); catalyst: Probable glycerol-3-phosphate acyltransferase, mitochondrial (acl-6)
3. LPA(18:0/0:0) + gamma-Linolenoyl-CoA => Coenzyme A + PA(18:0/18:3(6Z,9Z,12Z)); catalyst: Putative 1-acyl-sn-glycerol-3-phosphate acyltransferase acl-1 (acl-1)
4. Transport: PA(18:0/18:3(6Z,9Z,12Z)) [Mitochondrial Outer Membrane] => PA(18:0/18:3(6Z,9Z,12Z)) [Mitochondrial Inner Membrane]
5. PA(18:0/18:3(6Z,9Z,12Z)) + Cytidine triphosphate => CDP-DG(18:0/18:3(6Z,9Z,12Z)) + Pyrophosphate; catalyst: Phosphatidate cytidylyltransferase (cdgs-1); EC 2.7.7.41
6. CDP-DG(18:0/18:3(6Z,9Z,12Z)) + Glycerol 3-phosphate => Cytidine monophosphate + PGP(18:0/18:3(6Z,9Z,12Z)); catalyst: CDP-diacylglycerol--glycerol-3-phosphate 3-phosphatidyltransferase (pgs-1); EC 2.7.8.5
7. Water + PGP(18:0/18:3(6Z,9Z,12Z)) => Phosphate + PG(18:0/18:3(6Z,9Z,12Z)); catalyst: Uncharacterized protein (F13D11.3)
8. CDP-DG(20:4(8Z,11Z,14Z,17Z)/20:5(5Z,8Z,11Z,14Z,17Z)) + PG(18:0/18:3(6Z,9Z,12Z)) => Cytidine monophosphate + CL(18:0/18:3(6Z,9Z,12Z)/20:4(8Z,11Z,14Z,17Z)/20:5(5Z,8Z,11Z,14Z,17Z)); catalyst: Probable cardiolipin synthase (CMP-forming) (crls-1)

Linked pathways
Glycolysis via Dihydroxyacetone phosphate

References
PMID 22409430, PMID 28978773, PMID 26121959, PMID 7906398, PMID 9851916, PMID 24449268